Cardiolipin Biosynthesis CL(11:0/13:0/i-15:0/17:0) (SMP0183815)

Organism: Homo sapiens
Category: Metabolite Pathway / Metabolic

Summary
Cardiolipin (CL) is an important component of the inner mitochondrial membrane where it constitutes about 20% of the total lipid composition. It is essential for the optimal function of numerous enzymes that are involved in mitochondrial energy metabolism (Wikipedia). Cardiolipin biosynthesis occurs mainly in the mitochondria, but there also exists an alternative synthesis route for CDP-diacylglycerol that takes place in the endoplasmic reticulum. This second route may supplement this pathway. All membrane-localized enzymes are coloured dark green in the image. First, dihydroxyacetone phosphate (or glycerone phosphate) from glycolysis is used by the cytosolic enzyme glycerol-3-phosphate dehydrogenase [NAD(+)] to synthesize sn-glycerol 3-phosphate. Second, the mitochondrial outer membrane enzyme glycerol-3-phosphate acyltransferase esterifies an acyl-group to the sn-1 position of sn-glycerol 3-phosphate to form 1-acyl-sn-glycerol 3-phosphate (lysophosphatidic acid or LPA). Third, the enzyme 1-acyl-sn-glycerol-3-phosphate acyltransferase converts LPA into phosphatidic acid (PA or 1,2-diacyl-sn-glycerol 3-phosphate) by esterifying an acyl-group to the sn-2 position of the glycerol backbone. PA is then transferred to the inner mitochondrial membrane to continue cardiolipin synthesis. Fourth, magnesium-dependent phosphatidate cytidylyltransferase catalyzes the conversion of PA into CDP-diacylglycerol. Fifth, CDP-diacylglycerol--glycerol-3-phosphate 3-phosphatidyltransferase synthesizes phosphatidylglycerophosphate (PGP). Sixth, phosphatidylglycerophosphatase and protein-tyrosine phosphatase dephosphorylates PGP to form phosphatidylglycerol (PG). Last, cardiolipin synthase catalyzes the synthesis of cardiolipin by transferring a phosphatidyl group from a second CDP-diacylglycerol to PG. It requires a divalent metal cation cofactor.

Reactions among these elements
1. Dihydroxyacetone phosphate + NADH => Glycerol 3-phosphate + NAD; enzyme: Glycerol-3-phosphate dehydrogenase [NAD(+)], cytoplasmic (GPD1)

Proteins
Glycerol-3-phosphate dehydrogenase [NAD(+)], cytoplasmic (GPD1, P21695); 1-Acyl-sn-glycerol-3-phosphate acyltransferase epsilon (AGPAT5, Q9NUQ2); Phosphatidate cytidylyltransferase 2 (CDS2, O95674); CDP-diacylglycerol--glycerol-3-phosphate 3-phosphatidyltransferase, mitochondrial (PGS1, Q32NB8); Phosphatidylglycerophosphatase and protein-tyrosine phosphatase 1 (PTPMT1, Q8WUK0); Cardiolipin synthase (CRLS1, Q9UJA2); Glycerol-3-phosphate acyltransferase

Genes in the diagram
GPAM

Metabolites
Coenzyme A; Cytidine monophosphate; Cytidine triphosphate; Dihydroxyacetone phosphate; Glycerol 3-phosphate; Hydrogen Ion; NAD; NADH; PG(16:0/16:0); Phosphate; Pyrophosphate; Tridecanoyl-CoA; Undecanoyl-CoA; Water

References
PMID 16678169, PMID 21173190, PMID 22409430, PMID 18238778, PMID 16460752, PMID 24549054, PMID 7772607, PMID 14702039, PMID 17974005